Glucosinolate biosynthesis in Natranaerobius thermophilus (strain ATCC BAA-1301 / DSM 18059 / JW/NM-WN-LF)
Subsystem of Path2Models BMID000000140598, a genome-scale metabolic model of Natranaerobius thermophilus (strain ATCC BAA-1301 / DSM 18059 / JW/NM-WN-LF). It holds 4 reactions and 4 genes.
The model assigns no subsystems; reactions are grouped by the KEGG pathway of their KEGG reaction, so a group may be only a fragment of its pathway. Arrows are two-way because the pipeline did not curate directions.

- 4-methylthio-2-oxobutanoate + an L-amino acid ⇌ a 2-oxocarboxylate + L-methionine zwitterion in the intracellular. L-methionine:2-oxo-acid aminotransferase (EC 2.6.1.-, 2.6.1.88), encoded by MetaCyc_GHRL_1888_MONOMER.
- 4-methyl-2-oxopentanoate + L-glutamate ⇌ L-leucine zwitterion + 2-oxoglutarate in the intracellular. L-Leucine:2-oxoglutarate aminotransferase (EC 2.6.1.42, 2.6.1.6, 2.6.1.67), encoded by Nther_1681 or Nther_2349 or MetaCyc_GHRL_656_MONOMER.
- 3-methyl-2-oxobutanoate + L-glutamate ⇌ L-valine zwitterion + 2-oxoglutarate in the intracellular. L-Valine:2-oxoglutarate aminotransferase (EC 2.6.1.42, 2.6.1.6), encoded by Nther_1681 or Nther_2349 or MetaCyc_GHRL_656_MONOMER.
- 2-oxoglutarate + L-isoleucine zwitterion ⇌ (S)-3-methyl-2-oxovalerate + L-glutamate in the intracellular. L-Isoleucine:2-oxoglutarate aminotransferase (EC 2.6.1.42, 2.6.1.67), encoded by Nther_1681 or Nther_2349 or MetaCyc_GHRL_656_MONOMER.

Genes: Nther_1681, Nther_2349, MetaCyc_GHRL_656_MONOMER, MetaCyc_GHRL_1888_MONOMER